A KEGG organism pathway
Organism: Saccharolobus islandicus LAL14/1 (Prokaryotes > Archaea > Thermoproteota > Saccharolobus)
The steps and any description are KEGG's general ones. This genome's genes are matched to them by orthology.

[Reaction sequence 1]
Step 1: Phosphoenolpyruvate + CO2 => Oxaloacetate. Orthophosphate + Oxaloacetate <=> H2O + Phosphoenolpyruvate + CO2 (R00345, EC 4.1.1.31). Catalysed by phosphoenolpyruvate carboxylase: SiL_0068.
Step 2: Oxaloacetate => (S)-Malate. (S)-Malate + NAD+ <=> Oxaloacetate + NADH + H+ (R00342, EC 1.1.1.37). Catalysed by malate dehydrogenase: SiL_2571.

[Further reactions]
- 3-Phospho-D-glycerate => 3-Phospho-D-glyceroyl phosphate. ATP + 3-Phospho-D-glycerate <=> ADP + 3-Phospho-D-glyceroyl phosphate (R01512, EC 2.7.2.3). Catalysed by phosphoglycerate kinase: SiL_1457.
- 3-Phospho-D-glyceroyl phosphate => D-Glyceraldehyde 3-phosphate. D-Glyceraldehyde 3-phosphate + Orthophosphate + NAD+ <=> 3-Phospho-D-glyceroyl phosphate + NADH + H+ (R01061, EC 1.2.1.59). Catalysed by glyceraldehyde-3-phosphate dehydrogenase (NAD(P)+) (phosphorylating): SiL_1458.
- 3-Phospho-D-glyceroyl phosphate => D-Glyceraldehyde 3-phosphate. D-Glyceraldehyde 3-phosphate + Orthophosphate + NADP+ <=> 3-Phospho-D-glyceroyl phosphate + NADPH + H+ (R01063, EC 1.2.1.59). Catalysed by glyceraldehyde-3-phosphate dehydrogenase (NAD(P)+) (phosphorylating): SiL_1458.
- D-Glyceraldehyde 3-phosphate <=> Glycerone phosphate (R01015, EC 5.3.1.1). Catalysed by triosephosphate isomerase (TIM): SiL_2564.
- D-Glyceraldehyde 3-phosphate + Glycerone phosphate => D-Fructose 1,6-bisphosphate. D-Fructose 1,6-bisphosphate <=> Glycerone phosphate + D-Glyceraldehyde 3-phosphate (R01068, EC 4.1.2.13). Catalysed by fructose-bisphosphate aldolase, class I: SiL_1991.
- D-Fructose 6-phosphate + D-Glyceraldehyde 3-phosphate <=> D-Erythrose 4-phosphate + D-Xylulose 5-phosphate (R01067, EC 2.2.1.1). Catalysed by transketolase: SiL_1690, SiL_1691.
- D-Erythrose 4-phosphate + Glycerone phosphate => Sedoheptulose 1,7-bisphosphate. Sedoheptulose 1,7-bisphosphate <=> Glycerone phosphate + D-Erythrose 4-phosphate (R01829, EC 4.1.2.13). Catalysed by fructose-bisphosphate aldolase, class I: SiL_1991.
- Sedoheptulose 7-phosphate + D-Glyceraldehyde 3-phosphate <=> D-Ribose 5-phosphate + D-Xylulose 5-phosphate (R01641, EC 2.2.1.1). Catalysed by transketolase: SiL_1690, SiL_1691.
- D-Ribose 5-phosphate <=> D-Ribulose 5-phosphate (R01056, EC 5.3.1.6). Catalysed by ribose 5-phosphate isomerase A: SiL_1104.

The pathway described above: Carbon fixation in photosynthetic organisms - Saccharolobus islandicus LAL14/1
KEGG pathway sic00710
Class: Metabolism > Energy metabolism

[Modules complete in this genome]
- CAM (Crassulacean acid metabolism), dark (M00168)
